Nitrogen metabolism in Pseudomonas paraeruginosa PA7
Subsystem of Pseudomonas_aeruginosa_PA7_SEED_model (liaochen1988/Source_code_for_Pseudomonas_Metabolomics_Paper), a genome-scale metabolic model of Pseudomonas paraeruginosa PA7. It holds 5 reactions and 5 genes.
The model file names no subsystems; reactions are grouped by the subsystem or pathway that their identifiers have in BiGG, VMH, KEGG or MetaCyc, so a group may be only a fragment of its pathway.

1. nitrous oxide NAD oxidoreductase, EC 1.7.1.14
   NADH + H+ + 2 NO ⇌ H2O + NAD + Nitrous oxide  (cytosol_0)
   Genes: fig|287.6657.peg.626 or fig|287.6657.peg.627

2. ammonium-hydroxide:NADP+ oxidoreductase, EC 1.6.6.-, 1.7.1.15, 1.7.1.4
   3 NADH + 5 H+ + Nitrite → 2 H2O + 3 NAD + NH3  (cytosol_0)
   Genes: unknown gene and fig|287.6657.peg.3472 and fig|287.6657.peg.3473

3. Nitrite reductase NADPH, EC 1.7.1.4
   3 NADPH + 5 H+ + Nitrite → 2 H2O + 3 NADP + NH3  (cytosol_0)
   Genes: fig|287.6657.peg.3472 or fig|287.6657.peg.3473

4. Cyanate C-N-lyase, EC 4.2.1.104
   H+ + H2CO3 + Cyanate ⇌ CO2 + Carbamate  (cytosol_0)
   Genes: fig|287.6657.peg.3188

5. carbamate hydro-lyase, EC 3.5.1.110, 4.2.1.104
   2 H+ + Carbamate ⇌ CO2 + NH3  (cytosol_0)
   Genes: fig|287.6657.peg.3188

Genes: fig|287.6657.peg.626, fig|287.6657.peg.627, fig|287.6657.peg.3472, fig|287.6657.peg.3473, fig|287.6657.peg.3188